Lipid Metabolism in an organism or community that the file does not name
Subsystem of P3_B1 (Mvgnu/glyclact), a genome-scale metabolic model of an organism or community that the file does not name. It holds 3 reactions and 1 gene.
The model file names no subsystems; reactions are grouped by the subsystem or pathway that their identifiers have in BiGG, VMH, KEGG or MetaCyc, so a group may be only a fragment of its pathway.

reaction | equation | compartment | EC | gene rule | PMID
3-Methyl-2-oxopentanoate:lipoamide oxidoreductase(decarboxylating and acceptor-2-methylpropanoylating) | (S)-3-Methyl-2-oxopentanoate + H+ + Lipoamide => S-(2-Methylbutanoyl)-dihydrolipoamide + CO2 | cytosol | 1.2.4.4 | - | -
S-2-methylbutanoyl-CoA enzyme N6-dihydrolipoyllysine | S-(2-Methylbutanoyl)-dihydrolipoamide + CoA <=> 2-Methylbutanoyl-CoA + Dihydrolipoamide | cytosol | - | - | -
NAD diphosphatase, peroxisomal | H2O + NAD+ <=> AMP + NMN + 2 H+ | cytosol | - | HABNMBOG_00060 | -